A KEGG organism pathway
Organism: Streptococcus pseudoporcinus (Prokaryotes > Bacteria > Bacilli > Streptococcus)
Genes are placed on KEGG's reference pathway by orthology. The organism may not use every step.

[Reaction sequence 1]
(1) L-Aspartate <=> 4-Phospho-L-aspartate. ATP + L-Aspartate <=> ADP + 4-Phospho-L-aspartate (R00480, EC 2.7.2.4). Catalysed by aspartate kinase: thrA (NCTC13786_00853).
(2) 4-Phospho-L-aspartate <=> L-Aspartate 4-semialdehyde. L-Aspartate 4-semialdehyde + Orthophosphate + NADP+ <=> 4-Phospho-L-aspartate + NADPH + H+ (R02291, EC 1.2.1.11). Catalysed by aspartate-semialdehyde dehydrogenase: asd (NCTC13786_00245).
(3) L-Aspartate 4-semialdehyde <=> L-Homoserine. L-Homoserine + NAD+ <=> L-Aspartate 4-semialdehyde + NADH + H+ (R01773, EC 1.1.1.3). Catalysed by homoserine dehydrogenase: hom (NCTC13786_00145). Alternatively: L-Homoserine + NADP+ <=> L-Aspartate 4-semialdehyde + NADPH + H+ (R01775, EC 1.1.1.3). Catalysed by homoserine dehydrogenase: hom.
(4) L-Homoserine <=> O-Phospho-L-homoserine. ATP + L-Homoserine <=> ADP + O-Phospho-L-homoserine (R01771, EC 2.7.1.39). Catalysed by homoserine kinase: thrB (NCTC13786_00146).
(5) O-Phospho-L-homoserine <=> L-Threonine. O-Phospho-L-homoserine + H2O <=> L-Threonine + Orthophosphate (R01466, EC 4.2.3.1). Catalysed by threonine synthase: thrC (NCTC13786_01138).

[Reaction sequence 2]
(1) D-Glucose 1-phosphate <=> dTDP-glucose. dTTP + D-Glucose 1-phosphate <=> Diphosphate + dTDP-glucose (R02328, EC 2.7.7.24). Catalysed by glucose-1-phosphate thymidylyltransferase: rmlA (NCTC13786_00448).
(2) dTDP-glucose <=> dTDP-4-oxo-6-deoxy-D-glucose. dTDP-glucose <=> dTDP-4-oxo-6-deoxy-D-glucose + H2O (R06513, EC 4.2.1.46). Catalysed by dTDP-glucose 4,6-dehydratase: rmlB (NCTC13786_00446).
(3) dTDP-4-oxo-6-deoxy-D-glucose <=> dTDP-4-dehydro-beta-L-rhamnose (R06514, EC 5.1.3.13). Catalysed by dTDP-4-dehydrorhamnose 3,5-epimerase: rfbC (NCTC13786_00447).
(4) dTDP-4-dehydro-beta-L-rhamnose <=> dTDP-L-rhamnose. dTDP-L-rhamnose + NADP+ <=> dTDP-4-dehydro-beta-L-rhamnose + NADPH + H+ (R02777, EC 1.1.1.133). Catalysed by dTDP-4-dehydrorhamnose reductase: rmlD (NCTC13786_02005).

[Reaction sequence 3]
(1) Dimethylallyl diphosphate + Isopentenyl diphosphate <=> Geranyl diphosphate. Dimethylallyl diphosphate + Isopentenyl diphosphate <=> Diphosphate + Geranyl diphosphate (R01658, EC 2.5.1.1). Catalysed by geranylgeranyl diphosphate synthase, type II: fps (NCTC13786_00690).
(2) Geranyl diphosphate + Isopentenyl diphosphate <=> trans,trans-Farnesyl diphosphate. Geranyl diphosphate + Isopentenyl diphosphate <=> Diphosphate + trans,trans-Farnesyl diphosphate (R02003, EC 2.5.1.10). Catalysed by geranylgeranyl diphosphate synthase, type II: fps.
(3) trans,trans-Farnesyl diphosphate + Isopentenyl diphosphate <=> Geranylgeranyl diphosphate. trans,trans-Farnesyl diphosphate + Isopentenyl diphosphate <=> Diphosphate + Geranylgeranyl diphosphate (R02061, EC 2.5.1.29). Catalysed by geranylgeranyl diphosphate synthase, type II: fps.

[Reaction sequence 4]
(1) L-Serine <=> O-Acetyl-L-serine. L-Serine + Acetyl-CoA <=> O-Acetyl-L-serine + CoA (R00586, EC 2.3.1.30). Catalysed by serine O-acetyltransferase: cysE (NCTC13786_00879).
(2) O-Acetyl-L-serine + Hydrogen sulfide <=> L-Cysteine. O-Acetyl-L-serine + Hydrogen sulfide <=> L-Cysteine + Acetate (R00897, EC 2.5.1.47). Catalysed by cysteine synthase: cysM (NCTC13786_01648).

[Reaction sequence 5 (genes listed for only part of it)]
(1) Phosphoenolpyruvate + D-Erythrose 4-phosphate <=> 2-Dehydro-3-deoxy-D-arabino-heptonate 7-phosphate. Reaction R01826. No gene is listed for this step.
(2) 2-Dehydro-3-deoxy-D-arabino-heptonate 7-phosphate <=> 3-Dehydroquinate. Reaction R03083. No gene is listed for this step.
(3) 3-Dehydroquinate <=> 3-Dehydroshikimate. 3-Dehydroquinate <=> 3-Dehydroshikimate + H2O (R03084, EC 4.2.1.10). Catalysed by 3-dehydroquinate dehydratase I: aroD (NCTC13786_02030).
(4) 3-Dehydroshikimate <=> Shikimate. Shikimate + NADP+ <=> 3-Dehydroshikimate + NADPH + H+ (R02413, EC 1.1.1.25). Catalysed by shikimate dehydrogenase: aroE_1 (NCTC13786_00128).
(5) Shikimate <=> Shikimate 3-phosphate. ATP + Shikimate <=> ADP + Shikimate 3-phosphate (R02412, EC 2.7.1.71). Catalysed by shikimate kinase: aroK (NCTC13786_00615).
(6) Shikimate 3-phosphate <=> 5-O-(1-Carboxyvinyl)-3-phosphoshikimate. Phosphoenolpyruvate + Shikimate 3-phosphate <=> Orthophosphate + 5-O-(1-Carboxyvinyl)-3-phosphoshikimate (R03460, EC 2.5.1.19). Catalysed by 3-phosphoshikimate 1-carboxyvinyltransferase: aroA (NCTC13786_00616).
(7) 5-O-(1-Carboxyvinyl)-3-phosphoshikimate <=> Chorismate. 5-O-(1-Carboxyvinyl)-3-phosphoshikimate <=> Chorismate + Orthophosphate (R01714, EC 4.2.3.5). Catalysed by chorismate synthase: aroF (NCTC13786_02031).

[Reaction sequence 6 (genes listed for only part of it)]
(1) Acetyl-CoA <=> Acetoacetyl-CoA. Reaction R00238. No gene is listed for this step.
(2) Acetoacetyl-CoA + Acetyl-CoA <=> (S)-3-Hydroxy-3-methylglutaryl-CoA. (S)-3-Hydroxy-3-methylglutaryl-CoA + CoA <=> Acetyl-CoA + H2O + Acetoacetyl-CoA (R01978, EC 2.3.3.10). Catalysed by hydroxymethylglutaryl-CoA synthase: mvaS (NCTC13786_02080).
(3) (S)-3-Hydroxy-3-methylglutaryl-CoA <=> (R)-Mevalonate. Reaction R02082. No gene is listed for this step.
(4) (R)-Mevalonate <=> (R)-5-Phosphomevalonate. ATP + (R)-Mevalonate <=> ADP + (R)-5-Phosphomevalonate (R02245, EC 2.7.1.36). Catalysed by mevalonate kinase: mvaK (NCTC13786_02075).
(5) (R)-5-Phosphomevalonate <=> (R)-5-Diphosphomevalonate. ATP + (R)-5-Phosphomevalonate <=> ADP + (R)-5-Diphosphomevalonate (R03245, EC 2.7.4.2). Catalysed by phosphomevalonate kinase: mvaK2 (NCTC13786_02077).
(6) (R)-5-Diphosphomevalonate <=> Isopentenyl diphosphate. ATP + (R)-5-Diphosphomevalonate <=> ADP + Orthophosphate + Isopentenyl diphosphate + CO2 (R01121, EC 4.1.1.33). Catalysed by diphosphomevalonate decarboxylase: mvaD (NCTC13786_02076).
(7) Isopentenyl diphosphate <=> Dimethylallyl diphosphate (R01123, EC 5.3.3.2). Catalysed by isopentenyl-diphosphate Delta-isomerase: fni (NCTC13786_02078).

[Reaction sequence 7 (genes listed for only part of it)]
(1) D-Glucose 1-phosphate <=> ADP-glucose. ATP + D-Glucose 1-phosphate <=> Diphosphate + ADP-glucose (R00948, EC 2.7.7.27). Catalysed by glucose-1-phosphate adenylyltransferase: glgC_1 (NCTC13786_01978), glgC_2 (NCTC13786_01979).
(2) ADP-glucose <=> Amylose. ADP-glucose + Amylose <=> ADP + Amylose (R02421, EC 2.4.1.21). Catalysed by starch synthase: glgA (NCTC13786_01980).
(3) Amylose <=> Starch (R02110, EC 2.4.1.18). Catalysed by 1,4-alpha-glucan branching enzyme: glgB (NCTC13786_01977).
(4) Starch <=> Maltodextrin. Reaction R11261. No gene is listed for this step.
(5) Maltodextrin <=> 1-alpha-D-[(1->4)-alpha-D-Glucosyl](n-1)-alpha-D-glucopyranoside. Reaction R01824. No gene is listed for this step.
(6) 1-alpha-D-[(1->4)-alpha-D-Glucosyl](n-1)-alpha-D-glucopyranoside <=> alpha,alpha-Trehalose. Reaction R11256. No gene is listed for this step.

[Further reactions]
- (S)-3-Hydroxy-3-methylglutaryl-CoA <=> (R)-Mevalonate. (R)-Mevalonate + CoA + 2 NAD+ <=> (S)-3-Hydroxy-3-methylglutaryl-CoA + 2 NADH + 2 H+ (R02081, EC 1.1.1.88). Catalysed by hydroxymethylglutaryl-CoA reductase: mvaA (NCTC13786_02079).
- Pyruvate <=> (S)-2-Acetolactate. (S)-2-Acetolactate + CO2 <=> 2 Pyruvate (R00226, EC 2.2.1.6). Catalysed by acetolactate synthase I/II/III large subunit: alsS (NCTC13786_00439).
- 3-Methyl-2-oxobutanoic acid <=> L-Valine. L-Valine + 2-Oxoglutarate <=> 3-Methyl-2-oxobutanoic acid + L-Glutamate (R01214, EC 2.6.1.42). Catalysed by branched-chain amino acid aminotransferase: bcaT (NCTC13786_00322).
- 2-Oxobutanoate <=> (S)-2-Aceto-2-hydroxybutanoate. Pyruvate + 2-Oxobutanoate <=> (S)-2-Aceto-2-hydroxybutanoate + CO2 (R08648, EC 2.2.1.6). Catalysed by acetolactate synthase I/II/III large subunit: alsS.
- (S)-3-Methyl-2-oxopentanoic acid <=> L-Isoleucine. L-Isoleucine + 2-Oxoglutarate <=> (S)-3-Methyl-2-oxopentanoic acid + L-Glutamate (R02199, EC 2.6.1.42). Catalysed by branched-chain amino acid aminotransferase: bcaT.
- 2-Phosphoglycolate <=> Glycolate. 2-Phosphoglycolate + H2O <=> Glycolate + Orthophosphate (R01334, EC 3.1.3.18). Catalysed by phosphoglycolate phosphatase: NCTC13786_01230.
- Glycine <=> L-Serine. 5,10-Methylenetetrahydrofolate + Glycine + H2O <=> Tetrahydrofolate + L-Serine (R00945, EC 2.1.2.1). Catalysed by glycine hydroxymethyltransferase: glyA (NCTC13786_00193).
- Glycine <=> Ammonia. Glycine + Tetrahydrofolate + NAD+ <=> 5,10-Methylenetetrahydrofolate + Ammonia + CO2 + NADH + H+ (R01221, EC 1.4.1.27). Catalysed by dihydrolipoyl dehydrogenase: NCTC13786_00409, lpdA (NCTC13786_00833).
- 5-Amino-6-(5'-phospho-D-ribitylamino)uracil <=> 5-Amino-6-(1-D-ribitylamino)uracil. 5-Amino-6-(5'-phospho-D-ribitylamino)uracil + H2O <=> 5-Amino-6-(1-D-ribitylamino)uracil + Orthophosphate (R07280, EC 3.1.3.104). Catalysed by 5-amino-6-(5-phospho-D-ribitylamino)uracil phosphatase: yidA_2 (NCTC13786_01557).
- Riboflavin <=> FMN. ATP + Riboflavin <=> ADP + FMN (R00549, EC 2.7.1.26). Catalysed by riboflavin kinase / FMN adenylyltransferase: ribC (NCTC13786_00277).
- FMN <=> FAD. ATP + FMN <=> Diphosphate + FAD (R00161, EC 2.7.7.2). Catalysed by riboflavin kinase / FMN adenylyltransferase: ribC.
- 1,4-Dihydroxy-2-naphthoate + all-trans-Polyprenyl diphosphate <=> Demethylmenaquinol. all-trans-Polyprenyl diphosphate + 1,4-Dihydroxy-2-naphthoate <=> Demethylmenaquinol + Diphosphate + CO2 (R10757, EC 2.5.1.74). Catalysed by 1,4-dihydroxy-2-naphthoate polyprenyltransferase: NCTC13786_01082.
- D-Fructose 6-phosphate <=> D-Mannose 6-phosphate. D-Mannose 6-phosphate <=> D-Fructose 6-phosphate (R00772, EC 5.3.1.8). Catalysed by mannose-6-phosphate isomerase: pmi (NCTC13786_01505).
- 2-C-Methyl-D-erythritol 4-phosphate <=> 4-(Cytidine 5'-diphospho)-2-C-methyl-D-erythritol. 2-C-Methyl-D-erythritol 4-phosphate + CTP <=> 4-(Cytidine 5'-diphospho)-2-C-methyl-D-erythritol + Diphosphate (R05633, EC 2.7.7.60). Catalysed by 2-C-methyl-D-erythritol 4-phosphate cytidylyltransferase: ispD2 (NCTC13786_02012).
- 4-(Cytidine 5'-diphospho)-2-C-methyl-D-erythritol <=> 2-Phospho-4-(cytidine 5'-diphospho)-2-C-methyl-D-erythritol. 4-(Cytidine 5'-diphospho)-2-C-methyl-D-erythritol + ATP <=> 2-Phospho-4-(cytidine 5'-diphospho)-2-C-methyl-D-erythritol + ADP (R05634, EC 2.7.1.148). Catalysed by 4-diphosphocytidyl-2-C-methyl-D-erythritol kinase: ipk (NCTC13786_01075).
- Anthraniloyl-CoA <=> 2-Methylquinolin-4-ol. Anthraniloyl-CoA + 2 Malonyl-CoA <=> 2-Methylquinolin-4-ol + 3 CO2 + 3 CoA (R12049, EC 2.3.1.-). Catalysed by acyl carrier protein: acpP (NCTC13786_01150), acpB (NCTC13786_01540).
- L-Methionine <=> S-Adenosyl-L-methionine. Orthophosphate + Diphosphate + S-Adenosyl-L-methionine <=> ATP + L-Methionine + H2O (R00177, EC 2.5.1.6). Catalysed by S-adenosylmethionine synthetase: metK2 (NCTC13786_00132), metK (NCTC13786_00632).
- Ammonia <=> L-Glutamine. ATP + L-Glutamate + Ammonia <=> ADP + Orthophosphate + L-Glutamine (R00253, EC 6.3.1.2). Catalysed by glutamine synthetase: glnA (NCTC13786_01428).
- Carbamoyl phosphate <=> L-Citrulline. Carbamoyl phosphate + L-Ornithine <=> Orthophosphate + L-Citrulline (R01398, EC 2.1.3.3). Catalysed by ornithine carbamoyltransferase: argF_1 (NCTC13786_00736), argF_2 (NCTC13786_01408).
- Chorismate <=> Anthranilate. Chorismate + Ammonia <=> Anthranilate + Pyruvate + H2O (R00985, EC 4.1.3.27). Catalysed by anthranilate synthase component II: trpG (NCTC13786_00928).
- Chorismate <=> Anthranilate. Chorismate + L-Glutamine <=> Anthranilate + Pyruvate + L-Glutamate (R00986, EC 4.1.3.27). Catalysed by anthranilate synthase component II: trpG.
- 2-Dehydropantoate <=> (R)-Pantoate. (R)-Pantoate + NADP+ <=> 2-Dehydropantoate + NADPH + H+ (R02472, EC 1.1.1.169). Catalysed by 2-dehydropantoate 2-reductase: apbA (NCTC13786_02059).
- Chorismate <=> Prephenate (R01715, EC 5.4.99.5). Catalysed by chorismate mutase: aroH (NCTC13786_01961).
- trans,trans-Farnesyl diphosphate <=> di-trans,poly-cis-Undecaprenyl diphosphate. trans,trans-Farnesyl diphosphate + 8 Isopentenyl diphosphate <=> di-trans,poly-cis-Undecaprenyl diphosphate + 8 Diphosphate (R06447, EC 2.5.1.31). Catalysed by undecaprenyl diphosphate synthase: uppS (NCTC13786_00903).
- Acyl-carrier protein + Malonyl-CoA <=> Malonyl-[acyl-carrier protein]. Malonyl-CoA + Acyl-carrier protein <=> CoA + Malonyl-[acyl-carrier protein] (R01626, EC 2.3.1.39). Catalysed by [acyl-carrier-protein] S-malonyltransferase: fabD (NCTC13786_01542).
- Acetyl-CoA <=> Malonyl-CoA. ATP + Acetyl-CoA + HCO3- <=> ADP + Orthophosphate + Malonyl-CoA (R00742, EC 6.4.1.2). Catalysed by acetyl-CoA carboxylase, biotin carboxylase subunit: accC (NCTC13786_01547); acetyl-CoA carboxylase carboxyl transferase subunit alpha: accA (NCTC13786_01549); acetyl-CoA carboxylase carboxyl transferase subunit beta: accD (NCTC13786_01548); acetyl-CoA carboxylase biotin carboxyl carrier protein: fabE (NCTC13786_01545).
- Malonyl-CoA <=> Dodecanoyl-[acyl-carrier protein]. Malonyl-CoA + Acetyl-CoA <=> Dodecanoyl-[acyl-carrier protein] (R11671). Catalysed by 3-oxoacyl-[acyl-carrier protein] reductase: fabG_1 (NCTC13786_01543), fabG_2 (NCTC13786_01772); [acyl-carrier-protein] S-malonyltransferase: fabD.
- Oxaloacetate <=> Phosphoenolpyruvate. ATP + Oxaloacetate <=> ADP + Phosphoenolpyruvate + CO2 (R00341, EC 4.1.1.49). Catalysed by phosphoenolpyruvate carboxykinase (ATP): pckA (NCTC13786_01466).
- Phosphoenolpyruvate + Glycerone <=> Pyruvate + Glycerone phosphate (R01012, EC 2.7.1.121). Catalysed by phosphoenolpyruvate---glycerone phosphotransferase subunit DhaK: dhaK (NCTC13786_01843).
- Pyruvate <=> Phosphoenolpyruvate. ATP + Pyruvate <=> ADP + Phosphoenolpyruvate (R00200, EC 2.7.1.40). Catalysed by pyruvate kinase: pyk (NCTC13786_00308).
- Pyruvate <=> Acetyl-CoA. Pyruvate + CoA + NAD+ <=> Acetyl-CoA + CO2 + NADH + H+ (R00209, EC 1.2.1.104). Catalysed by pyruvate dehydrogenase E1 component subunit alpha: acoA_1 (NCTC13786_00412), acoA_2 (NCTC13786_00836); pyruvate dehydrogenase E1 component subunit beta: bfmBAB (NCTC13786_00411), pdhB (NCTC13786_00835); dihydrolipoyl dehydrogenase: NCTC13786_00409, lpdA; pyruvate dehydrogenase E2 component (dihydrolipoyllysine-residue acetyltransferase): pdhC (NCTC13786_00410), acoC (NCTC13786_00834).
- Dimethylallyl diphosphate <=> tRNA containing 6-isopentenyladenosine. Dimethylallyl diphosphate + tRNA adenine <=> Diphosphate + tRNA containing 6-isopentenyladenosine (R01122, EC 2.5.1.75). Catalysed by tRNA dimethylallyltransferase: miaA (NCTC13786_00462).
- (S)-2-Acetolactate <=> (R)-Acetoin. (S)-2-Acetolactate <=> (R)-Acetoin + CO2 (R02948, EC 4.1.1.5). Catalysed by acetolactate decarboxylase: aldB (NCTC13786_00438).
- L-Valine <=> 3-Methyl-2-oxobutanoic acid. L-Valine + Pyruvate <=> 3-Methyl-2-oxobutanoic acid + L-Alanine (R01215, EC 2.6.1.66). Catalysed by alanine-synthesizing transaminase: NCTC13786_01514.
- 2-Oxoglutarate <=> Succinyl-CoA. 2-Oxoglutarate + CoA + NAD+ <=> Succinyl-CoA + CO2 + NADH + H+ (R08549, EC 1.2.1.105). Catalysed by dihydrolipoyl dehydrogenase: NCTC13786_00409, lpdA.
- L-Glutamate <=> L-Glutamyl 5-phosphate. ATP + L-Glutamate <=> ADP + L-Glutamyl 5-phosphate (R00239, EC 2.7.2.11). Catalysed by glutamate 5-kinase: proB (NCTC13786_01610).
- 3-Phospho-D-glycerate <=> 3-Phospho-D-glyceroyl phosphate. ATP + 3-Phospho-D-glycerate <=> ADP + 3-Phospho-D-glyceroyl phosphate (R01512, EC 2.7.2.3). Catalysed by phosphoglycerate kinase: pgk (NCTC13786_01425).
- 3-Phospho-D-glycerate <=> 3-Phosphonooxypyruvate. 3-Phospho-D-glycerate + NAD+ <=> 3-Phosphonooxypyruvate + NADH + H+ (R01513, EC 1.1.1.95). Catalysed by D-3-phosphoglycerate dehydrogenase / 2-oxoglutarate reductase: serA (NCTC13786_01753).
- L-Serine <=> Pyruvate. L-Serine <=> Pyruvate + Ammonia (R00220, EC 4.3.1.17). Catalysed by L-serine dehydratase: sdhA (NCTC13786_01231), sdhB (NCTC13786_01232).
- L-Serine <=> O-Phospho-L-serine. O-Phospho-L-serine + H2O <=> L-Serine + Orthophosphate (R00582, EC 3.1.3.3). Catalysed by phosphoserine phosphatase: serB (NCTC13786_01970).
- O-Phospho-L-serine <=> 3-Phosphonooxypyruvate. O-Phospho-L-serine + 2-Oxoglutarate <=> 3-Phosphonooxypyruvate + L-Glutamate (R04173, EC 2.6.1.52). Catalysed by phosphoserine aminotransferase: serC (NCTC13786_01751).
- 2-Oxo-5-methylthiopentanoic acid <=> Homomethionine. 2-Oxo-5-methylthiopentanoic acid + L-Amino acid <=> Homomethionine + 2-Oxo acid (R08622, EC 2.6.1.-). Catalysed by branched-chain amino acid aminotransferase: bcaT.
- 2-Phospho-D-glycerate <=> Phosphoenolpyruvate. 2-Phospho-D-glycerate <=> Phosphoenolpyruvate + H2O (R00658, EC 4.2.1.11). Catalysed by enolase 1/2/3: eno (NCTC13786_01972).
- 2-Phospho-D-glycerate <=> 3-Phospho-D-glycerate (R01518, EC 5.4.2.11). Catalysed by 2,3-bisphosphoglycerate-dependent phosphoglycerate mutase: gpmA_1 (NCTC13786_00678), NCTC13786_00958.
- Ammonia <=> Carbamoyl phosphate. ATP + Ammonia + HCO3- <=> ADP + Carbamoyl phosphate + H2O (R00150, EC 2.7.2.2). Catalysed by carbamate kinase: arcC1_1 (NCTC13786_00733), arcC1_2 (NCTC13786_01409).
- L-Proline <=> (S)-1-Pyrroline-5-carboxylate. L-Proline + NAD+ <=> (S)-1-Pyrroline-5-carboxylate + NADH + H+ (R01248, EC 1.5.1.2). Catalysed by pyrroline-5-carboxylate reductase: proC (NCTC13786_01054).
- L-Proline <=> (S)-1-Pyrroline-5-carboxylate. L-Proline + NADP+ <=> (S)-1-Pyrroline-5-carboxylate + NADPH + H+ (R01251, EC 1.5.1.2). Catalysed by pyrroline-5-carboxylate reductase: proC.
- ATP + Glycerol <=> ADP + sn-Glycerol 3-phosphate (R00847, EC 2.7.1.30). Catalysed by glycerol kinase: glpK (NCTC13786_01600).
- Links Glycerol and Glycerone. Glycerol + NAD+ <=> Glycerone + NADH + H+ (R01034, EC 1.1.1.6). Catalysed by glycerol dehydrogenase: gldA (NCTC13786_01018).
- Phosphatidate <=> CDP-diacylglycerol. CTP + Phosphatidate <=> Diphosphate + CDP-diacylglycerol (R01799, EC 2.7.7.41). Catalysed by phosphatidate cytidylyltransferase: cdsA (NCTC13786_00902).
- Phosphatidate <=> 1-Acyl-sn-glycerol 3-phosphate. Phosphatidate + CoA <=> 1-Acyl-sn-glycerol 3-phosphate + Acyl-CoA (R02241, EC 2.3.1.51). Catalysed by 1-acyl-sn-glycerol-3-phosphate acyltransferase: plsC (NCTC13786_00664).
- 1,2-Diacyl-sn-glycerol <=> Phosphatidate. ATP + 1,2-Diacyl-sn-glycerol <=> ADP + Phosphatidate (R02240, EC 2.7.1.107). Catalysed by diacylglycerol kinase (ATP): dagK_3 (NCTC13786_01975).
- ADP <=> ATP. ATP + NDP <=> ADP + Nucleoside triphosphate (R00331, EC 2.7.4.6). Catalysed by nucleoside-diphosphate kinase: ndk (NCTC13786_00383).
- L-Glutamate 5-semialdehyde <=> L-Glutamyl 5-phosphate. L-Glutamate 5-semialdehyde + Orthophosphate + NADP+ <=> L-Glutamyl 5-phosphate + NADPH + H+ (R03313, EC 1.2.1.41). Catalysed by glutamate-5-semialdehyde dehydrogenase: proA (NCTC13786_01611).
- sn-Glycerol 3-phosphate <=> Glycerone phosphate. sn-Glycerol 3-phosphate + NAD+ <=> Glycerone phosphate + NADH + H+ (R00842, EC 1.1.1.94). Catalysed by glycerol-3-phosphate dehydrogenase (NAD(P)+): gpsA (NCTC13786_01355).
- sn-Glycerol 3-phosphate <=> Glycerone phosphate. sn-Glycerol 3-phosphate + NADP+ <=> Glycerone phosphate + NADPH + H+ (R00844, EC 1.1.1.94). Catalysed by glycerol-3-phosphate dehydrogenase (NAD(P)+): gpsA.
- sn-Glycerol 3-phosphate <=> Glycerone phosphate. sn-Glycerol 3-phosphate + Oxygen <=> Glycerone phosphate + Hydrogen peroxide (R00846, EC 1.1.3.21). Catalysed by alpha-glycerophosphate oxidase: glpO (NCTC13786_01601).
- sn-Glycerol 3-phosphate <=> 1-Acyl-sn-glycerol 3-phosphate. Acyl phosphate + sn-Glycerol 3-phosphate <=> 1-Acyl-sn-glycerol 3-phosphate + Orthophosphate (R12241, EC 2.3.1.275). Catalysed by acyl phosphate:glycerol-3-phosphate acyltransferase: plsY (NCTC13786_00326).
- D-Ribulose 5-phosphate <=> D-Xylulose 5-phosphate (R01529, EC 5.1.3.1). Catalysed by ribulose-phosphate 3-epimerase: rpe (NCTC13786_01414).
- D-Fructose 6-phosphate <=> D-Fructose 1,6-bisphosphate. ATP + D-Fructose 6-phosphate <=> ADP + D-Fructose 1,6-bisphosphate (R00756, EC 2.7.1.11). Catalysed by 6-phosphofructokinase 1: pfkA (NCTC13786_00309).
- D-Fructose 1,6-bisphosphate <=> Glycerone phosphate + D-Glyceraldehyde 3-phosphate (R01068, EC 4.1.2.13). Catalysed by fructose-bisphosphate aldolase, class II: fba_1 (NCTC13786_00837), fba_2 (NCTC13786_01005).
- D-Glyceraldehyde 3-phosphate <=> Glycerone phosphate (R01015, EC 5.3.1.1). Catalysed by triosephosphate isomerase (TIM): NCTC13786_01004, tpiA (NCTC13786_01916).
- D-Glyceraldehyde 3-phosphate <=> 3-Phospho-D-glyceroyl phosphate. D-Glyceraldehyde 3-phosphate + Orthophosphate + NAD+ <=> 3-Phospho-D-glyceroyl phosphate + NADH + H+ (R01061, EC 1.2.1.12). Catalysed by glyceraldehyde 3-phosphate dehydrogenase (phosphorylating): gapA (NCTC13786_01423).
- D-Glyceraldehyde 3-phosphate + D-Fructose 6-phosphate <=> D-Erythrose 4-phosphate + D-Xylulose 5-phosphate. D-Fructose 6-phosphate + D-Glyceraldehyde 3-phosphate <=> D-Erythrose 4-phosphate + D-Xylulose 5-phosphate (R01067, EC 2.2.1.1). Catalysed by transketolase: tkt (NCTC13786_01606).
- D-Glyceraldehyde 3-phosphate + Sedoheptulose 7-phosphate <=> D-Xylulose 5-phosphate + D-Ribose 5-phosphate. Sedoheptulose 7-phosphate + D-Glyceraldehyde 3-phosphate <=> D-Ribose 5-phosphate + D-Xylulose 5-phosphate (R01641, EC 2.2.1.1). Catalysed by transketolase: tkt.
- D-Ribose 5-phosphate <=> 5-Phospho-alpha-D-ribose 1-diphosphate. ATP + D-Ribose 5-phosphate <=> AMP + 5-Phospho-alpha-D-ribose 1-diphosphate (R01049, EC 2.7.6.1). Catalysed by ribose-phosphate pyrophosphokinase: prs (NCTC13786_01154).
- D-Ribose 5-phosphate <=> D-Ribulose 5-phosphate (R01056, EC 5.3.1.6). Catalysed by ribose 5-phosphate isomerase A: rpiA (NCTC13786_00358).
- D-Glyceraldehyde 3-phosphate + Sedoheptulose 7-phosphate <=> D-Erythrose 4-phosphate + D-Fructose 6-phosphate. Sedoheptulose 7-phosphate + D-Glyceraldehyde 3-phosphate <=> D-Erythrose 4-phosphate + D-Fructose 6-phosphate (R08575, EC 2.2.1.2). Catalysed by transaldolase: tal_1 (NCTC13786_00882), mipB (NCTC13786_01019), tal_2 (NCTC13786_01605).
- D-Fructose 6-phosphate <=> D-Fructose 1,6-bisphosphate. D-Fructose 1,6-bisphosphate + H2O <=> D-Fructose 6-phosphate + Orthophosphate (R00762, EC 3.1.3.11). Catalysed by fructose-1,6-bisphosphatase III: fbp (NCTC13786_01931).
- 2-Oxoadipate <=> Glutaryl-CoA. 2-Oxoadipate + CoA + NAD+ <=> Glutaryl-CoA + CO2 + NADH + H+ (R01933, EC 1.2.1.-). Catalysed by dihydrolipoyl dehydrogenase: NCTC13786_00409, lpdA.
- L-Arginine <=> L-Citrulline. L-Arginine + H2O <=> L-Citrulline + Ammonia (R00552, EC 3.5.3.6). Catalysed by arginine deiminase: arcA (NCTC13786_00737).
- D-Glucose 1-phosphate <=> alpha-D-Glucose 6-phosphate (R00959, EC 5.4.2.2). Catalysed by phosphoglucomutase: pgcA (NCTC13786_00253).
- alpha-D-Glucose 6-phosphate <=> beta-D-Glucose 6-phosphate (R02739, EC 5.3.1.9). Catalysed by glucose-6-phosphate isomerase: pgi (NCTC13786_01345).
- D-Glucono-1,5-lactone 6-phosphate <=> 6-Phospho-D-gluconate. D-Glucono-1,5-lactone 6-phosphate + H2O <=> 6-Phospho-D-gluconate (R02035, EC 3.1.1.31). Catalysed by 6-phosphogluconolactonase: NCTC13786_00443.
- alpha-D-Glucose 6-phosphate <=> beta-D-Fructose 6-phosphate (R02740, EC 5.3.1.9). Catalysed by glucose-6-phosphate isomerase: pgi.
- alpha-D-Glucose 6-phosphate <=> D-Fructose 6-phosphate (R13199, EC 5.3.1.9). Catalysed by glucose-6-phosphate isomerase: pgi.
- D-Glucose 1-phosphate <=> D-Glucose 6-phosphate (R08639, EC 5.4.2.2). Catalysed by phosphoglucomutase: pgcA.
- D-Glucose 6-phosphate <=> D-Glucose. ATP + D-Glucose <=> ADP + D-Glucose 6-phosphate (R00299, EC 2.7.1.2). Catalysed by glucokinase: glkA (NCTC13786_00713).
- D-Glucose 6-phosphate <=> D-Fructose 6-phosphate (R00771, EC 5.3.1.9). Catalysed by glucose-6-phosphate isomerase: pgi.
- 1D-myo-Inositol 3-phosphate <=> myo-Inositol. 1D-myo-Inositol 3-phosphate + H2O <=> myo-Inositol + Orthophosphate (R01187, EC 3.1.3.25). Catalysed by myo-inositol-1(or 4)-monophosphatase: suhB (NCTC13786_00274).
- Starch <=> D-Glucose 1-phosphate. Starch + Orthophosphate <=> Amylose + D-Glucose 1-phosphate (R02111, EC 2.4.1.1). Catalysed by glycogen phosphorylase: glgP (NCTC13786_00466); 4-alpha-glucanotransferase: malM (NCTC13786_00467); pullulanase: amyX (NCTC13786_01976).
- Starch <=> Maltose + Dextrin. Starch <=> Dextrin + Maltose (R02112, EC 3.2.1.1). Catalysed by alpha-amylase: amyS (NCTC13786_01833).
- Maltodextrin <=> Maltose. Maltodextrin + H2O <=> Maltose (R11262, EC 3.2.1.1). Catalysed by alpha-amylase: amyS.
- Aminofructose 6-phosphate <=> Iminoerythrose 4-phosphate. Aminofructose 6-phosphate + D-Ribose 5-phosphate <=> Iminoerythrose 4-phosphate + Sedoheptulose 7-phosphate (R06590, EC 2.2.1.1). Catalysed by transketolase: tkt.
- AMP <=> ADP. ATP + AMP <=> 2 ADP (R00127, EC 2.7.4.3). Catalysed by adenylate kinase: adk (NCTC13786_01114).
- IMP <=> Xanthosine 5'-phosphate. IMP + NAD+ + H2O <=> Xanthosine 5'-phosphate + NADH + H+ (R01130, EC 1.1.1.205). Catalysed by IMP dehydrogenase: guaB (NCTC13786_01218).
- Xanthosine 5'-phosphate <=> Xanthine. Xanthosine 5'-phosphate + Diphosphate <=> Xanthine + 5-Phospho-alpha-D-ribose 1-diphosphate (R02142, EC 2.4.2.22, 2.4.2.8). Catalysed by hypoxanthine phosphoribosyltransferase: hpt (NCTC13786_01194); xanthine phosphoribosyltransferase: xpt (NCTC13786_00185).
- Xanthosine <=> Xanthine. Xanthosine + Orthophosphate <=> Xanthine + alpha-D-Ribose 1-phosphate (R02297, EC 2.4.2.1). Catalysed by purine-nucleoside phosphorylase: punA (NCTC13786_00355); purine-nucleoside phosphorylase: deoD2 (NCTC13786_00354).
- L-Asparagine <=> L-Aspartate. ATP + L-Aspartate + Ammonia <=> AMP + Diphosphate + L-Asparagine (R00483, EC 6.3.1.1). Catalysed by aspartate--ammonia ligase: asnA (NCTC13786_00731).
- L-Asparagine <=> L-Aspartate. L-Asparagine + H2O <=> L-Aspartate + Ammonia (R00485, EC 3.5.1.1). Catalysed by L-asparaginase: asnB (NCTC13786_01511).
- (S)-Lactate <=> Pyruvate. (S)-Lactate + NAD+ <=> Pyruvate + NADH + H+ (R00703, EC 1.1.1.27). Catalysed by L-lactate dehydrogenase: ldh (NCTC13786_00198).
- Ethanol <=> Acetaldehyde. Ethanol + NAD+ <=> Acetaldehyde + NADH + H+ (R00754, EC 1.1.1.1). Catalysed by acetaldehyde dehydrogenase / alcohol dehydrogenase: adhE (NCTC13786_01139); alcohol dehydrogenase, propanol-preferring: adhA (NCTC13786_01083).
- L-Leucine <=> 4-Methyl-2-oxopentanoate. L-Leucine + 2-Oxoglutarate <=> 4-Methyl-2-oxopentanoate + L-Glutamate (R01090, EC 2.6.1.42). Catalysed by branched-chain amino acid aminotransferase: bcaT.
- alpha-D-Glucose <=> beta-D-Glucose (R01602, EC 5.1.3.3). Catalysed by aldose 1-epimerase: galM (NCTC13786_01715).
- beta-D-Glucose <=> beta-D-Glucose 6-phosphate. ATP + beta-D-Glucose <=> ADP + beta-D-Glucose 6-phosphate (R01600, EC 2.7.1.2). Catalysed by glucokinase: glkA.
- Apo-[acyl-carrier protein] <=> Acyl-carrier protein. CoA + Apo-[acyl-carrier protein] <=> Adenosine 3',5'-bisphosphate + Acyl-carrier protein (R01625, EC 2.7.8.7). Catalysed by holo-[acyl-carrier protein] synthase: acpS (NCTC13786_01507).
- alpha-D-Glucose <=> alpha-D-Glucose 6-phosphate. ATP + alpha-D-Glucose <=> ADP + alpha-D-Glucose 6-phosphate (R01786, EC 2.7.1.2). Catalysed by glucokinase: glkA.
- Bilirubin beta-diglucuronide <=> D-Urobilinogen. Bilirubin beta-diglucuronide + 2 H2O + 3 Reduced acceptor <=> D-Urobilinogen + 2 D-Glucuronate + 3 Acceptor (R04979, EC 3.2.1.31). Catalysed by beta-glucuronidase: uidA (NCTC13786_00628).
- 1-(5'-Phosphoribosyl)-5-amino-4-(N-succinocarboxamide)-imidazole <=> 1-(5'-Phosphoribosyl)-5-amino-4-imidazolecarboxamide. 1-(5'-Phosphoribosyl)-5-amino-4-(N-succinocarboxamide)-imidazole <=> Fumarate + 1-(5'-Phosphoribosyl)-5-amino-4-imidazolecarboxamide (R04559, EC 4.3.2.2). Catalysed by adenylosuccinate lyase: purB (NCTC13786_01146).
- N6-Acetyl-LL-2,6-diaminoheptanedioate <=> N-Acetyl-L-2-amino-6-oxopimelate. N6-Acetyl-LL-2,6-diaminoheptanedioate + 2-Oxoglutarate <=> N-Acetyl-L-2-amino-6-oxopimelate + L-Glutamate (R04467, EC 2.6.1.-). Catalysed by aminotransferase: patA (NCTC13786_01153).
- UDP-glucose <=> D-Glucose 1-phosphate. UTP + D-Glucose 1-phosphate <=> Diphosphate + UDP-glucose (R00289, EC 2.7.7.9). Catalysed by UTP--glucose-1-phosphate uridylyltransferase: hasC (NCTC13786_01354).
- D-Fructose <=> D-Fructose 6-phosphate. ATP + D-Fructose <=> ADP + D-Fructose 6-phosphate (R00760, EC 2.7.1.4). Catalysed by fructokinase: gmuE (NCTC13786_01504).
- Sucrose <=> D-Fructose. Sucrose + H2O <=> D-Fructose + D-Glucose (R00801, EC 3.2.1.26). Catalysed by beta-fructofuranosidase: scrB (NCTC13786_01502).
- Enzyme N6-(dihydrolipoyl)lysine + NAD+ <=> Enzyme N6-(lipoyl)lysine + NADH + H+ (R07618, EC 1.8.1.4). Catalysed by dihydrolipoyl dehydrogenase: NCTC13786_00409, lpdA.
- Sinigrin-6-phosphate + H2O <=> Allyl isothiocyanate + Sulfate + D-Glucose 6-phosphate (R13792, EC 3.2.1.86). Catalysed by 6-phospho-beta-glucosidase: bglH (NCTC13786_00167), bglA4 (NCTC13786_01824).

[Other genes on the map]
- ppdK (NCTC13786_01521): pyruvate phosphate dikinase [K01006; EC 2.7.9.1]
- plsX (NCTC13786_01151): putative glycerol-3-phosphate acyltransferase PlsX [K03621; EC 2.3.1.274]

The pathway described above: Biosynthesis of secondary metabolites - Streptococcus pseudoporcinus
KEGG pathway spsu01110
Class: Pathway map

[Modules complete in this genome]
- Cysteine biosynthesis, serine => cysteine (M00021)
- C10-C20 isoprenoid biosynthesis, bacteria (M00364)
- Threonine biosynthesis, aspartate => homoserine => threonine (M00018)
- dTDP-L-Rha biosynthesis, Glc-1P => dTDP-L-Rha (M00793)
